Clostridium asparagiforme DSM 15981 (cgj-tang/MAMBO_MCMC_run): Aminosugar metabolism
Organism: [Clostridium] asparagiforme DSM 15981
4 reactions and 6 genes.
The model file names no subsystems; reactions are grouped by the subsystem or pathway that their identifiers have in BiGG, VMH, KEGG or MetaCyc, so a group may be only a fragment of its pathway.

1. N-acetylglucosamine 2-epimerase (ACGAM2E), EC 5.1.3.8
   N-acetyl-D-glucosamine <=> N-acetyl-D-mannosamine  (cytosol)
   Genes: 0000000.0.peg.1838 or 0000000.0.peg.3332

2. CDPglucose 4,6-hydro-lyase (CDPGHL), EC 4.2.1.45
   CDPglucose => CDP-4-dehydro-6-deoxy-D-glucose + H2O  (cytosol)
   Genes: 0000000.0.peg.4203

3. CMP sialic acid synthase (CMPSAS), EC 2.7.7.43
   N-acetylneuraminate + CTP => CMP-N-acetyl-beta-neuraminate(2-) + Diphosphate  (cytosol)
   Genes: 0000000.0.peg.4596

4. UDP-N-acetylglucosamine 1-carboxyvinyltransferase (EC 2.5.1.7) (UAGCVT_r)
   Phosphoenolpyruvate + UDP-N-acetyl-alpha-D-glucosamine(2-) <=> phosphate + UDP-N-acetyl-3-O-(1-carboxyvinyl)-D-glucosamine  (cytosol)
   Genes: 0000000.0.peg.138 or 0000000.0.peg.2428

Genes: 0000000.0.peg.1838, 0000000.0.peg.3332, 0000000.0.peg.4203, 0000000.0.peg.4596, 0000000.0.peg.138, 0000000.0.peg.2428